Pathway: Styrene degradation - Streptococcus pyogenes HSC5 (serotype M14)
KEGG pathway spyh00643
Organism: Streptococcus pyogenes HSC5 (serotype M14) (Prokaryotes > Bacteria > Bacilli > Streptococcus)
Genes are placed on KEGG's reference pathway by orthology. The organism may not use every step.
Only part of this genome's gene assignments is listed here.
Class: Metabolism > Xenobiotics biodegradation and metabolism

[Reactions]
* Acrylamide => Acrylic acid. Acrylic acid + Ammonia <=> Acrylamide + H2O (R05551, EC 3.5.1.4). Catalysed by amidase: L897_08485.
* 3-Vinylcatechol => 2-Hydroxy-6-oxoocta-2,4,7-trienoate. 3-Vinylcatechol + Oxygen <=> 2-Hydroxy-6-oxoocta-2,4,7-trienoate (R05404, EC 1.13.11.2). Catalysed by catechol 2,3-dioxygenase: L897_08885.
* 2-Phenylacetamide => Phenylacetic acid. 2-Phenylacetamide + H2O <=> Phenylacetic acid + Ammonia (R02540, EC 3.5.1.4). Catalysed by amidase: L897_08485.
